A KEGG organism pathway
Organism: Anaeromyxobacter sp. K (Prokaryotes > Bacteria > Myxococcota > Anaeromyxobacter)
Genes are placed on KEGG's reference pathway by orthology. The organism may not use every step.

Reaction sequence 1
Step 1: D-Glucose 1-phosphate => dTDP-glucose. dTTP + D-Glucose 1-phosphate <=> Diphosphate + dTDP-glucose (R02328, EC 2.7.7.24). Catalysed by glucose-1-phosphate thymidylyltransferase: AnaeK_4427, AnaeK_0923.
Step 2: dTDP-glucose => dTDP-4-oxo-6-deoxy-D-glucose. dTDP-glucose <=> dTDP-4-oxo-6-deoxy-D-glucose + H2O (R06513, EC 4.2.1.46). Catalysed by dTDP-glucose 4,6-dehydratase: AnaeK_4425, AnaeK_1924.
Step 3: dTDP-4-oxo-6-deoxy-D-glucose <=> dTDP-4-dehydro-beta-L-rhamnose (R06514, EC 5.1.3.13). Catalysed by dTDP-4-dehydrorhamnose 3,5-epimerase: AnaeK_4426.
Step 4: dTDP-4-dehydro-beta-L-rhamnose => dTDP-L-rhamnose. dTDP-L-rhamnose + NADP+ <=> dTDP-4-dehydro-beta-L-rhamnose + NADPH + H+ (R02777, EC 1.1.1.133). Catalysed by dTDP-4-dehydrorhamnose reductase: AnaeK_4428.

Further reactions
- dTDP-6-deoxy-beta-L-talose <=> dTDP-L-rhamnose (R10279, EC 5.1.3.25). Catalysed by dTDP-L-rhamnose 4-epimerase: AnaeK_1119.

Compounds on the reference map, across all species
D-Glucose 1-phosphate; dTDP-4-dehydro-beta-L-rhamnose; dTDP-glucose; dTDP-6-deoxy-beta-L-talose; dTDP-L-rhamnose; dTDP-4-amino-4,6-dideoxy-D-glucose; dTDP-D-glucuronate; dTDP-3,4-dioxo-2,6-dideoxy-D-glucose; dTDP-D-fucose; dTDP-4-dimethylamino-4,6-dideoxy-5-C-methyl-D-allose; dTDP-4-oxo-5-C-methyl-L-rhamnose; dTDP-4-amino-4,6-dideoxy-5-C-methyl-D-allose; dTDP-4-oxo-6-deoxy-D-glucose; dTDP-3-oxo-6-deoxy-D-glucose; dTDP-3-oxo-4,6-dideoxy-D-glucose; dTDP-3-amino-3,4,6-trideoxy-D-glucose; dTDP-D-desosamine; dTDP-6-deoxy-D-allose; dTDP-3-methyl-4-oxo-2,6-dideoxy-L-allose; dTDP-L-mycarose; Maltol; dTDP-L-megosamine; dTDP-L-olivose; dTDP-L-oleandrose; dTDP-4-oxo-2,6-dideoxy-D-glucose; dTDP-3-amino-3,6-dideoxy-D-glucose; dTDP-4-oxo-6-deoxy-D-allose; dTDP-4-oxo-2,6-dideoxy-L-mannose; dTDP-4-oxo-2,6-dideoxy-D-allose; dTDP-D-mycaminose; dTDP-3-amino-2,3,6-trideoxy-4-keto-D-glucose; dTDP-5-dimethyl-L-lyxose; dTDP-3-oxo-2,6-dideoxy-D-glucose; dTDP-2,6-dideoxy-D-kanosamine; dTDP-D-angolosamine; dTDP-4-oxo-2,3,6-trideoxy-D-glucose; dTDP-4-amino-2,3,4,6-tetradeoxy-D-glucose; dTDP-D-forosamine; dTDP-3-methyl-4-oxo-2,6-dideoxy-D-glucose; dTDP-3-amino-3,6-dideoxy-alpha-D-galactopyranose; dTDP-3-dimethylamino-3,6-dideoxy-alpha-D-galactopyranose; dTDP-3-dehydro-6-deoxy-alpha-D-galactopyranose; dTDP-3-acetamido-3,6-dideoxy-alpha-D-galactopyranose; dTDP-alpha-D-fucofuranose; dTDP-3-O-methyl-4-oxo-2,6-dideoxy-L-mannose; dTDP-3-N,N-dimethylamino-2,3,6-trideoxy-4-keto-D-glucose; dTDP-3-N,N-dimethylamino-4-oxo-2,3,6-trideoxy-L-allose; dTDP-4-hydroxyamino-4,6-dideoxy-alpha-D-glucose; dTDP-4-deoxy-4-thio-alpha-D-digitoxose; dTDP-3-O-methyl-beta-L-rhamnose; dTDP-4-oxo-alpha-D-xylose; dTDP-4-oxo-2-deoxy-alpha-D-pentos-2-ene; dTDP-4-oxo-2-deoxy-beta-L-xylose; dTDP-4-amino-2,4-dideoxy-beta-L-xylose; dTDP-4-methylamino-2,4-dideoxy-beta-L-xylose; dTDP-4-ethylamino-3-O-methyl-2,4-dideoxy-L-threo-pentopyranose; dTDP-3-methyl-4-oxo-alpha-D-ribopyranose; dTDP-madurosamine

This pathway is Polyketide sugar unit biosynthesis - Anaeromyxobacter sp. K.
KEGG pathway ank00523
Class: Metabolism > Metabolism of terpenoids and polyketides

Modules complete in this genome
- dTDP-L-Rha biosynthesis, Glc-1P => dTDP-L-Rha (M00793)

Related pathways
- Novobiocin biosynthesis; Amino sugar and nucleotide sugar metabolism; Streptomycin biosynthesis
